A KEGG organism pathway
Organism: Sulfurisphaera tokodaii (Prokaryotes > Archaea > Thermoproteota > Sulfurisphaera) (part 1 of 5)
The steps and any description are KEGG's general ones. This genome's genes are matched to them by orthology.

Reaction sequence 1
1. Acetyl-CoA <=> Malonyl-CoA. ATP + Acetyl-CoA + HCO3- <=> ADP + Orthophosphate + Malonyl-CoA (R00742, EC 6.4.1.2). Catalysed by acetyl-CoA/propionyl-CoA carboxylase: accC (STK_05930); acetyl-CoA/propionyl-CoA carboxylase: pccB (STK_05910); biotin carboxyl carrier protein: accB (STK_05920).
2. Malonyl-CoA <=> 3-Oxopropanoate. 3-Oxopropanoate + CoA + NADP+ <=> Malonyl-CoA + NADPH + H+ (R00740, EC 1.2.1.75). Catalysed by malonyl-CoA/succinyl-CoA reductase (NADPH): mcr_scr (STK_21710).
3. 3-Oxopropanoate <=> 3-Hydroxypropanoate. 3-Hydroxypropanoate + NADP+ <=> 3-Oxopropanoate + NADPH + H+ (R09289, EC 1.1.1.298). Catalysed by 3-hydroxypropionate dehydrogenase (NADP+): STK_15070.
4. 3-Hydroxypropanoate <=> 3-Hydroxypropionyl-CoA. 3-Hydroxypropionyl-CoA + Diphosphate + AMP <=> 3-Hydroxypropanoate + CoA + ATP (R09286, EC 6.2.1.36). Catalysed by 3-hydroxypropionyl-coenzyme A synthetase: STK_07830.
5. 3-Hydroxypropionyl-CoA <=> Propenoyl-CoA. 3-Hydroxypropionyl-CoA <=> Propenoyl-CoA + H2O (R03045, EC 4.2.1.116, 4.2.1.17). Catalysed by enoyl-CoA hydratase: STK_24160; 3-hydroxypropionyl-coenzyme A dehydratase: STK_15160.
6. Propenoyl-CoA <=> Propanoyl-CoA. Propanoyl-CoA + NADP+ <=> Propenoyl-CoA + NADPH + H+ (R00919, EC 1.3.1.84). Catalysed by acryloyl-coenzyme A reductase: STK_04800.
7. Propanoyl-CoA <=> (S)-Methylmalonyl-CoA. ATP + Propanoyl-CoA + HCO3- <=> ADP + Orthophosphate + (S)-Methylmalonyl-CoA (R01859, EC 6.4.1.3). Catalysed by acetyl-CoA/propionyl-CoA carboxylase: accC; acetyl-CoA/propionyl-CoA carboxylase: pccB; biotin carboxyl carrier protein: accB.
8. (S)-Methylmalonyl-CoA <=> (R)-Methylmalonyl-CoA. (R)-Methylmalonyl-CoA <=> (S)-Methylmalonyl-CoA (R02765, EC 5.1.99.1). Catalysed by methylmalonyl-CoA/ethylmalonyl-CoA epimerase: STK_05540.
9. (R)-Methylmalonyl-CoA <=> Succinyl-CoA (R00833, EC 5.4.99.2). Catalysed by methylmalonyl-CoA mutase, N-terminal domain: STK_05520; methylmalonyl-CoA mutase, C-terminal domain: STK_20960.
10. Succinyl-CoA <=> Succinate semialdehyde. Succinyl-CoA + NADPH + H+ <=> Succinate semialdehyde + NADP+ + CoA (R09280, EC 1.2.1.76). Catalysed by malonyl-CoA/succinyl-CoA reductase (NADPH): mcr_scr; succinyl-CoA reductase: STK_00640.
11. Succinate semialdehyde <=> 4-Hydroxybutanoic acid. 4-Hydroxybutanoic acid + NADP+ <=> Succinate semialdehyde + H+ + NADPH (R09281, EC 1.1.1.-). Catalysed by succinate semialdehyde reductase (NADPH): ssr (STK_20560).
12. 4-Hydroxybutanoic acid <=> 4-Hydroxybutyryl-CoA. 4-Hydroxybutanoic acid + ATP + CoA <=> 4-Hydroxybutyryl-CoA + AMP + Diphosphate (R09279, EC 6.2.1.40). Catalysed by 4-hydroxybutyrate---CoA ligase (AMP-forming): STK_20950.
13. 4-Hydroxybutyryl-CoA <=> Crotonoyl-CoA. 4-Hydroxybutyryl-CoA <=> Crotonoyl-CoA + H2O (R10782, EC 4.2.1.120). Catalysed by 4-hydroxybutyryl-CoA dehydratase / vinylacetyl-CoA-Delta-isomerase: STK_00630, STK_16590.
14. Crotonoyl-CoA <=> (S)-3-Hydroxybutanoyl-CoA. (S)-3-Hydroxybutanoyl-CoA <=> Crotonoyl-CoA + H2O (R03026, EC 4.2.1.17). Catalysed by enoyl-CoA hydratase: STK_24160; enoyl-CoA hydratase / 3-hydroxyacyl-CoA dehydrogenase: STK_00690, STK_20940.
15. (S)-3-Hydroxybutanoyl-CoA <=> Acetoacetyl-CoA. (S)-3-Hydroxybutanoyl-CoA + NAD+ <=> Acetoacetyl-CoA + NADH + H+ (R01975, EC 1.1.1.35). Catalysed by enoyl-CoA hydratase / 3-hydroxyacyl-CoA dehydrogenase: STK_00690, STK_20940.
16. Acetoacetyl-CoA <=> Acetyl-CoA. 2 Acetyl-CoA <=> CoA + Acetoacetyl-CoA (R00238, EC 2.3.1.9). Catalysed by acetyl-CoA C-acetyltransferase: STK_00790, STK_00960, STK_05140, STK_13500, STK_17990, STK_18000, STK_24180.

Reaction sequence 2 (genes listed for only part of it)
1. Acetyl-CoA + Oxaloacetate <=> Citrate. Citrate + CoA <=> Acetyl-CoA + H2O + Oxaloacetate (R00351, EC 2.3.3.1, 2.3.3.5). Catalysed by citrate synthase: gltA (STK_05870), gltA (STK_18050).
2. Citrate <=> Isocitrate. Citrate <=> cis-Aconitate + H2O (R01325, EC 4.2.1.3). Catalysed by aconitate hydratase: citB (STK_08330). Then: Isocitrate <=> cis-Aconitate + H2O (R01900, EC 4.2.1.3). Catalysed by aconitate hydratase: citB. Alternatively: Citrate <=> Isocitrate (R01324, EC 4.2.1.3). Catalysed by aconitate hydratase: citB.
3. Isocitrate <=> 2-Oxoglutarate. Isocitrate + NADP+ <=> Oxalosuccinate + NADPH + H+ (R01899, EC 1.1.1.42). Catalysed by isocitrate dehydrogenase: idh (STK_21660). Then: Oxalosuccinate <=> 2-Oxoglutarate + CO2 (R00268, EC 1.1.1.42). Catalysed by isocitrate dehydrogenase: idh. Alternatively: Isocitrate + NADP+ <=> 2-Oxoglutarate + CO2 + NADPH + H+ (R00267, EC 1.1.1.42). Catalysed by isocitrate dehydrogenase: idh.
4. 2-Oxoglutarate + Enzyme N6-(lipoyl)lysine => [Dihydrolipoyllysine-residue succinyltransferase] S-succinyldihydrolipoyllysine. Reaction R00621 then R03316 or R01700. No gene is listed for this step.
5. [Dihydrolipoyllysine-residue succinyltransferase] S-succinyldihydrolipoyllysine => Succinyl-CoA + Enzyme N6-(dihydrolipoyl)lysine. Reaction R02570. No gene is listed for this step.
6. Enzyme N6-(dihydrolipoyl)lysine <=> Enzyme N6-(lipoyl)lysine. Enzyme N6-(dihydrolipoyl)lysine + NAD+ <=> Enzyme N6-(lipoyl)lysine + NADH + H+ (R07618, EC 1.8.1.4). Catalysed by dihydrolipoyl dehydrogenase: lpdA (STK_06870), lpdA (STK_14870), lpdA (STK_18650), lpdA (STK_18790).
* Alternative to steps 4-5: 2-Oxoglutarate <=> Succinyl-CoA. 2 Reduced ferredoxin + Succinyl-CoA + CO2 + 2 H+ <=> 2 Oxidized ferredoxin + 2-Oxoglutarate + CoA (R01197, EC 1.2.7.11, 1.2.7.3). Catalysed by 2-oxoglutarate/2-oxoacid ferredoxin oxidoreductase subunit alpha: STK_23000, STK_24350; 2-oxoglutarate/2-oxoacid ferredoxin oxidoreductase subunit beta: STK_22980, STK_24330.
7. Succinyl-CoA <=> Succinate. ATP + Succinate + CoA <=> ADP + Orthophosphate + Succinyl-CoA (R00405, EC 6.2.1.5). Catalysed by succinyl-CoA synthetase alpha subunit: sucD (STK_09620); succinyl-CoA synthetase beta subunit: sucC (STK_09630).
8. Succinate <=> Fumarate. Quinone + Succinate <=> Hydroquinone + Fumarate (R02164, EC 1.3.5.1). Catalysed by succinate dehydrogenase flavoprotein subunit: sdhA (STK_04970); succinate dehydrogenase iron-sulfur subunit: shdB (STK_04980); succinate dehydrogenase cytochrome b subunit: sdhC (STK_04990); succinate dehydrogenase subunit D: sdhD (STK_05000).
9. Fumarate <=> (S)-Malate. (S)-Malate <=> Fumarate + H2O (R01082, EC 4.2.1.2). Catalysed by fumarate hydratase, class II: fumC (STK_20230).
10. (S)-Malate <=> Oxaloacetate. (S)-Malate + NAD+ <=> Oxaloacetate + NADH + H+ (R00342, EC 1.1.1.37). Catalysed by malate dehydrogenase: mdh (STK_18110).

Reaction sequence 3
1. Oxaloacetate <=> Phosphoenolpyruvate. GTP + Oxaloacetate <=> GDP + Phosphoenolpyruvate + CO2 (R00431, EC 4.1.1.32). Catalysed by phosphoenolpyruvate carboxykinase (GTP): pckG (STK_10580). Alternatively: ITP + Oxaloacetate <=> IDP + Phosphoenolpyruvate + CO2 (R00726, EC 4.1.1.32). Catalysed by phosphoenolpyruvate carboxykinase (GTP): pckG.
2. Phosphoenolpyruvate <=> 2-Phospho-D-glycerate. 2-Phospho-D-glycerate <=> Phosphoenolpyruvate + H2O (R00658, EC 4.2.1.11). Catalysed by enolase 1/2/3: eno (STK_12120).
3. 2-Phospho-D-glycerate <=> 3-Phospho-D-glycerate (R01518, EC 5.4.2.11, 5.4.2.12). Catalysed by 2,3-bisphosphoglycerate-dependent phosphoglycerate mutase: STK_21200; 2,3-bisphosphoglycerate-independent phosphoglycerate mutase: apgM (STK_03770).
4. 3-Phospho-D-glycerate <=> 3-Phospho-D-glyceroyl phosphate. ATP + 3-Phospho-D-glycerate <=> ADP + 3-Phospho-D-glyceroyl phosphate (R01512, EC 2.7.2.3). Catalysed by phosphoglycerate kinase: pgk (STK_13570).
5. 3-Phospho-D-glyceroyl phosphate <=> D-Glyceraldehyde 3-phosphate. D-Glyceraldehyde 3-phosphate + Orthophosphate + NAD+ <=> 3-Phospho-D-glyceroyl phosphate + NADH + H+ (R01061, EC 1.2.1.59). Catalysed by glyceraldehyde-3-phosphate dehydrogenase (NAD(P)+) (phosphorylating): gap (STK_13560). Alternatively: D-Glyceraldehyde 3-phosphate + Orthophosphate + NADP+ <=> 3-Phospho-D-glyceroyl phosphate + NADPH + H+ (R01063, EC 1.2.1.59). Catalysed by glyceraldehyde-3-phosphate dehydrogenase (NAD(P)+) (phosphorylating): gap.
6. D-Glyceraldehyde 3-phosphate <=> Glycerone phosphate (R01015, EC 5.3.1.1). Catalysed by triosephosphate isomerase (TIM): tpiA (STK_20300).
7. Glycerone phosphate + D-Glyceraldehyde 3-phosphate <=> D-Fructose 1,6-bisphosphate. D-Fructose 1,6-bisphosphate <=> Glycerone phosphate + D-Glyceraldehyde 3-phosphate (R01068, EC 4.1.2.13). Catalysed by fructose 1,6-bisphosphate aldolase/phosphatase: fbp (STK_03180); fructose-bisphosphate aldolase, class I: fba (STK_23500).
8. D-Fructose 1,6-bisphosphate <=> D-Fructose 6-phosphate. D-Fructose 1,6-bisphosphate + H2O <=> D-Fructose 6-phosphate + Orthophosphate (R00762, EC 3.1.3.11). Catalysed by fructose 1,6-bisphosphate aldolase/phosphatase: fbp.

Reaction sequence 4
1. ADP <=> dADP. dADP + Thioredoxin disulfide + H2O <=> Thioredoxin + ADP (R02017, EC 1.17.4.1). Catalysed by ribonucleoside-diphosphate reductase alpha chain: nrd (STK_12590); ribonucleoside-diphosphate reductase beta chain: STK_16200.
2. dADP <=> dATP. ATP + dADP <=> ADP + dATP (R01137, EC 2.7.4.6). Catalysed by nucleoside-diphosphate kinase: ndk (STK_02800).
3. New starting compound: GDP <=> dGDP. dGDP + Thioredoxin disulfide + H2O <=> GDP + Thioredoxin (R02019, EC 1.17.4.1). Catalysed by ribonucleoside-diphosphate reductase alpha chain: nrd; ribonucleoside-diphosphate reductase beta chain: STK_16200.
4. dGDP <=> dGTP. ATP + dGDP <=> ADP + dGTP (R01857, EC 2.7.4.6). Catalysed by nucleoside-diphosphate kinase: ndk.
5. New starting compound: CDP <=> dCDP. dCDP + Thioredoxin disulfide + H2O <=> Thioredoxin + CDP (R02024, EC 1.17.4.1). Catalysed by ribonucleoside-diphosphate reductase alpha chain: nrd; ribonucleoside-diphosphate reductase beta chain: STK_16200.
6. dCDP <=> dCTP. ATP + dCDP <=> ADP + dCTP (R02326, EC 2.7.4.6). Catalysed by nucleoside-diphosphate kinase: ndk.
7. New starting compound: UDP <=> dUDP. dUDP + Thioredoxin disulfide + H2O <=> Thioredoxin + UDP (R02018, EC 1.17.4.1). Catalysed by ribonucleoside-diphosphate reductase alpha chain: nrd; ribonucleoside-diphosphate reductase beta chain: STK_16200.
8. dUDP <=> dUTP. ATP + dUDP <=> ADP + dUTP (R02331, EC 2.7.4.6). Catalysed by nucleoside-diphosphate kinase: ndk.

Reaction sequence 5
1. D-Gluconic acid <=> 2-Dehydro-3-deoxy-D-gluconate. D-Gluconic acid <=> 2-Dehydro-3-deoxy-D-gluconate + H2O (R01538, EC 4.2.1.140). Catalysed by gluconate/galactonate dehydratase: gnaD (STK_23660), gnaD (STK_25720).
2. 2-Dehydro-3-deoxy-D-gluconate <=> 2-Dehydro-3-deoxy-6-phospho-D-gluconate. ATP + 2-Dehydro-3-deoxy-D-gluconate <=> ADP + 2-Dehydro-3-deoxy-6-phospho-D-gluconate (R01541, EC 2.7.1.178). Catalysed by 2-dehydro-3-deoxyglucono/galactono-kinase: kdgK (STK_24780).
3. 2-Dehydro-3-deoxy-6-phospho-D-gluconate <=> D-Glyceraldehyde 3-phosphate + Pyruvate (R05605, EC 4.1.2.55). Catalysed by 2-dehydro-3-deoxy-phosphogluconate/2-dehydro-3-deoxy-6-phosphogalactonate aldolase: kdgA (STK_24790).
4. New starting compound: D-Galactonate <=> 2-Dehydro-3-deoxy-D-galactonate. D-Galactonate <=> 2-Dehydro-3-deoxy-D-galactonate + H2O (R03033, EC 4.2.1.140). Catalysed by gluconate/galactonate dehydratase: gnaD.
5. 2-Dehydro-3-deoxy-D-galactonate <=> 2-Dehydro-3-deoxy-6-phospho-D-galactonate. ATP + 2-Dehydro-3-deoxy-D-galactonate <=> ADP + 2-Dehydro-3-deoxy-6-phospho-D-galactonate (R03387, EC 2.7.1.178). Catalysed by 2-dehydro-3-deoxyglucono/galactono-kinase: kdgK.
6. 2-Dehydro-3-deoxy-6-phospho-D-galactonate <=> D-Glyceraldehyde 3-phosphate. 2-Dehydro-3-deoxy-6-phospho-D-galactonate <=> Pyruvate + D-Glyceraldehyde 3-phosphate (R01064, EC 4.1.2.55). Catalysed by 2-dehydro-3-deoxy-phosphogluconate/2-dehydro-3-deoxy-6-phosphogalactonate aldolase: kdgA.
7. D-Glyceraldehyde 3-phosphate <=> 3-Phospho-D-glycerate. D-Glyceraldehyde 3-phosphate + NADP+ + H2O <=> 3-Phospho-D-glycerate + NADPH + H+ (R01058, EC 1.2.1.90). Catalysed by glyceraldehyde-3-phosphate dehydrogenase [NAD(P)+]: gapN (STK_24770). Alternatively: D-Glyceraldehyde 3-phosphate + NAD+ + H2O <=> 3-Phospho-D-glycerate + NADH + H+ (R10860, EC 1.2.1.90). Catalysed by glyceraldehyde-3-phosphate dehydrogenase [NAD(P)+]: gapN.

Reaction sequence 6
1. Phosphoenolpyruvate + D-Erythrose 4-phosphate <=> 2-Dehydro-3-deoxy-D-arabino-heptonate 7-phosphate. Phosphoenolpyruvate + D-Erythrose 4-phosphate + H2O <=> 2-Dehydro-3-deoxy-D-arabino-heptonate 7-phosphate + Orthophosphate (R01826, EC 2.5.1.54). Catalysed by 3-deoxy-7-phosphoheptulonate synthase: aroG (STK_22710).
2. 2-Dehydro-3-deoxy-D-arabino-heptonate 7-phosphate <=> 3-Dehydroquinate. 2-Dehydro-3-deoxy-D-arabino-heptonate 7-phosphate <=> 3-Dehydroquinate + Orthophosphate (R03083, EC 4.2.3.4). Catalysed by 3-dehydroquinate synthase: aroB (STK_22720).
3. 3-Dehydroquinate <=> 3-Dehydroshikimate. 3-Dehydroquinate <=> 3-Dehydroshikimate + H2O (R03084, EC 4.2.1.10). Catalysed by 3-dehydroquinate dehydratase I: aroD (STK_22780).
4. 3-Dehydroshikimate <=> Shikimate. Shikimate + NADP+ <=> 3-Dehydroshikimate + NADPH + H+ (R02413, EC 1.1.1.25). Catalysed by shikimate dehydrogenase: aroE (STK_22730).
5. Shikimate <=> Shikimate 3-phosphate. ATP + Shikimate <=> ADP + Shikimate 3-phosphate (R02412, EC 2.7.1.71). Catalysed by shikimate kinase: aroK (STK_22760).
6. Shikimate 3-phosphate <=> 5-O-(1-Carboxyvinyl)-3-phosphoshikimate. Phosphoenolpyruvate + Shikimate 3-phosphate <=> Orthophosphate + 5-O-(1-Carboxyvinyl)-3-phosphoshikimate (R03460, EC 2.5.1.19). Catalysed by 3-phosphoshikimate 1-carboxyvinyltransferase: aroA (STK_22770).
7. 5-O-(1-Carboxyvinyl)-3-phosphoshikimate <=> Chorismate. 5-O-(1-Carboxyvinyl)-3-phosphoshikimate <=> Chorismate + Orthophosphate (R01714, EC 4.2.3.5). Catalysed by chorismate synthase: aroC (STK_22740).

Reaction sequence 7
1. Acetyl-CoA <=> Acetoacetyl-CoA. Reaction R00238 (STK_00790, STK_00960, STK_05140, STK_13500, STK_17990, STK_18000, STK_24180), as in step 16 of reaction sequence 1.
2. Acetoacetyl-CoA + Acetyl-CoA <=> (S)-3-Hydroxy-3-methylglutaryl-CoA. (S)-3-Hydroxy-3-methylglutaryl-CoA + CoA <=> Acetyl-CoA + H2O + Acetoacetyl-CoA (R01978, EC 2.3.3.10). Catalysed by hydroxymethylglutaryl-CoA synthase: STK_13490.
3. (S)-3-Hydroxy-3-methylglutaryl-CoA <=> (R)-Mevalonate. (R)-Mevalonate + CoA + 2 NADP+ <=> (S)-3-Hydroxy-3-methylglutaryl-CoA + 2 NADPH + 2 H+ (R02082, EC 1.1.1.34). Catalysed by hydroxymethylglutaryl-CoA reductase (NADPH): hmgA (STK_13520).
4. (R)-Mevalonate <=> (R)-5-Phosphomevalonate. ATP + (R)-Mevalonate <=> ADP + (R)-5-Phosphomevalonate (R02245, EC 2.7.1.36). Catalysed by mevalonate kinase: mvk (STK_21850).
5. (R)-5-Phosphomevalonate <=> (R)-5-Diphosphomevalonate. ATP + (R)-5-Phosphomevalonate <=> ADP + (R)-5-Diphosphomevalonate (R03245, EC 2.7.4.2). Catalysed by phosphomevalonate kinase: STK_09780.
6. (R)-5-Diphosphomevalonate <=> Isopentenyl diphosphate. ATP + (R)-5-Diphosphomevalonate <=> ADP + Orthophosphate + Isopentenyl diphosphate + CO2 (R01121, EC 4.1.1.33). Catalysed by diphosphomevalonate decarboxylase: mvaD (STK_09770).
7. Isopentenyl diphosphate <=> Dimethylallyl diphosphate (R01123, EC 5.3.3.2). Catalysed by isopentenyl-diphosphate Delta-isomerase: fni (STK_20590).

Reaction sequence 8 (genes listed for only part of it)
1. Oxaloacetate + Propanoyl-CoA <=> 2-Methylcitrate. 2-Methylcitrate + CoA <=> Propanoyl-CoA + Oxaloacetate + H2O (R00931, EC 2.3.3.5). Catalysed by 2-methylcitrate synthase: gltA.
2. 2-Methylcitrate <=> 2-Methyl-trans-aconitate. Reaction R11263. No gene is listed for this step.
3. 2-Methyl-trans-aconitate <=> (Z)-But-2-ene-1,2,3-tricarboxylate. Reaction R11264. No gene is listed for this step.
* Alternative to steps 2-3: 2-Methylcitrate <=> (Z)-But-2-ene-1,2,3-tricarboxylate. 2-Methylcitrate <=> (Z)-But-2-ene-1,2,3-tricarboxylate + H2O (R04424, EC 4.2.1.79). Catalysed by 2-methylcitrate dehydratase: prpD (STK_18100).
4. (Z)-But-2-ene-1,2,3-tricarboxylate <=> (2S,3R)-3-Hydroxybutane-1,2,3-tricarboxylate. (2S,3R)-3-Hydroxybutane-1,2,3-tricarboxylate <=> (Z)-But-2-ene-1,2,3-tricarboxylate + H2O (R04425, EC 4.2.1.99). Catalysed by aconitate hydratase A / 2-methylisocitrate dehydratase: citB.
5. (2S,3R)-3-Hydroxybutane-1,2,3-tricarboxylate <=> Succinate. (2S,3R)-3-Hydroxybutane-1,2,3-tricarboxylate <=> Pyruvate + Succinate (R00409, EC 4.1.3.30). Catalysed by methylisocitrate lyase: prpB (STK_18080).
6. Succinate <=> Fumarate. Reaction R02164 (sdhA, shdB, sdhC, sdhD), as in step 8 of reaction sequence 2.
7. Fumarate <=> (S)-Malate. Reaction R01082 (fumC), as in step 9 of reaction sequence 2.
8. (S)-Malate <=> Oxaloacetate. Reaction R00342 (mdh), as in step 10 of reaction sequence 2.

Reaction sequence 9
1. Chorismate <=> Anthranilate. Chorismate + Ammonia <=> Anthranilate + Pyruvate + H2O (R00985, EC 4.1.3.27). Catalysed by anthranilate synthase component I: trpE (STK_12290); anthranilate synthase component II: trpG (STK_12280). Alternatively: Chorismate + L-Glutamine <=> Anthranilate + Pyruvate + L-Glutamate (R00986, EC 4.1.3.27). Catalysed by anthranilate synthase component I: trpE; anthranilate synthase component II: trpG.
2. Anthranilate <=> N-(5-Phospho-D-ribosyl)anthranilate. N-(5-Phospho-D-ribosyl)anthranilate + Diphosphate <=> Anthranilate + 5-Phospho-alpha-D-ribose 1-diphosphate (R01073, EC 2.4.2.18). Catalysed by anthranilate phosphoribosyltransferase: trpD (STK_12310).
3. N-(5-Phospho-D-ribosyl)anthranilate <=> 1-(2-Carboxyphenylamino)-1-deoxy-D-ribulose 5-phosphate (R03509, EC 5.3.1.24). Catalysed by phosphoribosylanthranilate isomerase: trpF (STK_12300).
4. 1-(2-Carboxyphenylamino)-1-deoxy-D-ribulose 5-phosphate <=> Indoleglycerol phosphate. 1-(2-Carboxyphenylamino)-1-deoxy-D-ribulose 5-phosphate <=> Indoleglycerol phosphate + CO2 + H2O (R03508, EC 4.1.1.48). Catalysed by indole-3-glycerol phosphate synthase: trpC (STK_12260).
5. Indoleglycerol phosphate <=> L-Tryptophan. L-Serine + Indoleglycerol phosphate <=> L-Tryptophan + D-Glyceraldehyde 3-phosphate + H2O (R02722, EC 4.2.1.20). Catalysed by tryptophan synthase alpha chain: trpA (STK_12320); tryptophan synthase beta chain: trpB (STK_12330), trpB (STK_15670).

Reaction sequence 10
1. L-Glutamine <=> Carbamoyl phosphate. 2 ATP + L-Glutamine + HCO3- + H2O <=> 2 ADP + Orthophosphate + L-Glutamate + Carbamoyl phosphate (R00575, EC 6.3.5.5). Catalysed by carbamoyl-phosphate synthase large subunit: carB (STK_15040); carbamoyl-phosphate synthase small subunit: carA (STK_15030).
2. Carbamoyl phosphate <=> N-Carbamoyl-L-aspartate. Carbamoyl phosphate + L-Aspartate <=> Orthophosphate + N-Carbamoyl-L-aspartate (R01397, EC 2.1.3.2). Catalysed by aspartate carbamoyltransferase catalytic subunit: pyrB (STK_14800); aspartate carbamoyltransferase regulatory subunit: pyrI (STK_14790).
3. N-Carbamoyl-L-aspartate <=> (S)-Dihydroorotate. (S)-Dihydroorotate + H2O <=> N-Carbamoyl-L-aspartate (R01993, EC 3.5.2.3). Catalysed by dihydroorotase: pyrC (STK_14780).
4. (S)-Dihydroorotate <=> Orotate. (S)-Dihydroorotate + Fumarate <=> Orotate + Succinate (R01867, EC 1.3.98.1). Catalysed by dihydroorotate dehydrogenase (fumarate): pyrD (STK_14770).
5. Orotate + 5-Phospho-alpha-D-ribose 1-diphosphate <=> Orotidine 5'-phosphate. Orotidine 5'-phosphate + Diphosphate <=> Orotate + 5-Phospho-alpha-D-ribose 1-diphosphate (R01870, EC 2.4.2.10). Catalysed by orotate phosphoribosyltransferase: pyrE (STK_14810).
6. Orotidine 5'-phosphate <=> UMP. Orotidine 5'-phosphate <=> UMP + CO2 (R00965, EC 4.1.1.23). Catalysed by orotidine-5'-phosphate decarboxylase: pyrF (STK_14820).

Reaction sequence 11
1. L-Aspartate <=> 4-Phospho-L-aspartate. ATP + L-Aspartate <=> ADP + 4-Phospho-L-aspartate (R00480, EC 2.7.2.4). Catalysed by aspartate kinase: lysC (STK_12410).
2. 4-Phospho-L-aspartate <=> L-Aspartate 4-semialdehyde. L-Aspartate 4-semialdehyde + Orthophosphate + NADP+ <=> 4-Phospho-L-aspartate + NADPH + H+ (R02291, EC 1.2.1.11). Catalysed by aspartate-semialdehyde dehydrogenase: asd (STK_12420).
3. L-Aspartate 4-semialdehyde <=> L-Homoserine. L-Homoserine + NAD+ <=> L-Aspartate 4-semialdehyde + NADH + H+ (R01773, EC 1.1.1.3). Catalysed by homoserine dehydrogenase: hom (STK_15190). Alternatively: L-Homoserine + NADP+ <=> L-Aspartate 4-semialdehyde + NADPH + H+ (R01775, EC 1.1.1.3). Catalysed by homoserine dehydrogenase: hom.
4. L-Homoserine <=> O-Phospho-L-homoserine. ATP + L-Homoserine <=> ADP + O-Phospho-L-homoserine (R01771, EC 2.7.1.39). Catalysed by homoserine kinase: thrB (STK_05050).
5. O-Phospho-L-homoserine <=> L-Threonine. O-Phospho-L-homoserine + H2O <=> L-Threonine + Orthophosphate (R01466, EC 4.2.3.1). Catalysed by threonine synthase: STK_09600, thrC (STK_12400).

Reaction sequence 12
1. L-2-Aminoadipate <=> LysW-gamma-L-alpha-aminoadipate. L-2-Aminoadipate + alpha-Aminoadipate carrier protein LysW + ATP <=> LysW-gamma-L-alpha-aminoadipate + ADP + Orthophosphate (R09775, EC 6.3.2.43). Catalysed by [lysine-biosynthesis-protein LysW]---L-2-aminoadipate ligase: lysX (STK_01920).
2. LysW-gamma-L-alpha-aminoadipate <=> LysW-gamma-L-alpha-aminoadipyl 6-phosphate. LysW-gamma-L-alpha-aminoadipate + ATP <=> LysW-gamma-L-alpha-aminoadipyl 6-phosphate + ADP (R09776, EC 2.7.2.17). Catalysed by [amino group carrier protein]-L-2-aminoadipate/L-glutamate 6-kinase: argB_lysZ (STK_01940).
3. LysW-gamma-L-alpha-aminoadipyl 6-phosphate <=> LysW-gamma-L-alpha-aminoadipate 6-semialdehyde. LysW-gamma-L-alpha-aminoadipyl 6-phosphate + NADPH + H+ <=> LysW-gamma-L-alpha-aminoadipate 6-semialdehyde + NADP+ + Orthophosphate (R09777, EC 1.2.1.103). Catalysed by [amino group carrier protein]-6-phospho-L-2-aminoadipate/5-phospho-L-glutamate reductase: argC_lysY (STK_01950).
4. LysW-gamma-L-alpha-aminoadipate 6-semialdehyde <=> LysW-gamma-L-lysine. LysW-gamma-L-alpha-aminoadipate 6-semialdehyde + L-Glutamate <=> LysW-gamma-L-lysine + 2-Oxoglutarate (R09778, EC 2.6.1.118). Catalysed by [amino-group carrier protein]-gamma-(L-lysyl/L-ornithyl)-L-glutamate aminotransferase: argD_lysJ (STK_01910).
5. LysW-gamma-L-lysine <=> L-Lysine. LysW-gamma-L-lysine + H2O <=> L-Lysine + alpha-Aminoadipate carrier protein LysW (R09779, EC 3.5.1.130). Catalysed by [amino group carrier protein]-lysine/ornithine hydrolase: lysK (STK_01900).

Reaction sequence 13
1. UMP <=> UDP. ATP + UMP <=> ADP + UDP (R00158, EC 2.7.4.22). Catalysed by uridylate kinase: pyrH (STK_13000).
2. UDP <=> UTP. ATP + UDP <=> ADP + UTP (R00156, EC 2.7.4.6). Catalysed by nucleoside-diphosphate kinase: ndk.
3. UTP <=> CTP. ATP + UTP + Ammonia <=> ADP + Orthophosphate + CTP (R00571, EC 6.3.4.2). Catalysed by CTP synthase: pyrG (STK_02370). Alternatively: ATP + UTP + L-Glutamine + H2O <=> ADP + Orthophosphate + CTP + L-Glutamate (R00573, EC 6.3.4.2). Catalysed by CTP synthase: pyrG.
4. CTP <=> CDP. ATP + CDP <=> ADP + CTP (R00570, EC 2.7.4.6). Catalysed by nucleoside-diphosphate kinase: ndk.

Reaction sequence 14
1. D-Gluconic acid <=> 2-Dehydro-3-deoxy-D-gluconate. Reaction R01538 (gnaD), as in step 1 of reaction sequence 5.
2. 2-Dehydro-3-deoxy-D-gluconate <=> D-Glyceraldehyde + Pyruvate (R08570, EC 4.1.2.55). Catalysed by 2-dehydro-3-deoxy-phosphogluconate/2-dehydro-3-deoxy-6-phosphogalactonate aldolase: kdgA.
3. New starting compound: D-Galactonate <=> 2-Dehydro-3-deoxy-D-galactonate. Reaction R03033 (gnaD), as in step 4 of reaction sequence 5.
4. 2-Dehydro-3-deoxy-D-galactonate <=> D-Glyceraldehyde + Pyruvate. 2-Dehydro-3-deoxy-D-galactonate <=> Pyruvate + D-Glyceraldehyde (R10616, EC 4.1.2.55). Catalysed by 2-dehydro-3-deoxy-phosphogluconate/2-dehydro-3-deoxy-6-phosphogalactonate aldolase: kdgA.
5. D-Glyceraldehyde <=> D-Glycerate. D-Glyceraldehyde + H2O + Acceptor <=> D-Glycerate + Reduced acceptor (R10324, EC 1.2.99.8). Catalysed by glyceraldehyde dehydrogenase large subunit: STK_17810; glyceraldehyde dehydrogenase medium subunit: STK_17830; glyceraldehyde dehydrogenase small subunit: STK_17820.

Reaction sequence 15
1. L-Glutamate <=> LysW-L-glutamate. L-Glutamate + alpha-Aminoadipate carrier protein LysW + ATP <=> LysW-L-glutamate + ADP + Orthophosphate (R10929, EC 6.3.2.60). Catalysed by glutamate---[amino group carrier protein] ligase: argE (STK_15050).
2. LysW-L-glutamate <=> LysW-L-glutamyl 5-phosphate. LysW-L-glutamate + ATP <=> LysW-L-glutamyl 5-phosphate + ADP (R10930, EC 2.7.2.19). Catalysed by [amino group carrier protein]-L-2-aminoadipate/L-glutamate 6-kinase: argB_lysZ.
3. LysW-L-glutamyl 5-phosphate <=> LysW-L-glutamate 5-semialdehyde. LysW-L-glutamyl 5-phosphate + NADPH + H+ <=> LysW-L-glutamate 5-semialdehyde + NADP+ + Orthophosphate (R10931, EC 1.2.1.106). Catalysed by [amino group carrier protein]-6-phospho-L-2-aminoadipate/5-phospho-L-glutamate reductase: argC_lysY.
4. LysW-L-glutamate 5-semialdehyde <=> LysW-L-ornithine. LysW-L-glutamate 5-semialdehyde + L-Glutamate <=> LysW-L-ornithine + 2-Oxoglutarate (R10932, EC 2.6.1.-). Catalysed by [amino-group carrier protein]-gamma-(L-lysyl/L-ornithyl)-L-glutamate aminotransferase: argD_lysJ.
5. LysW-L-ornithine <=> L-Ornithine. LysW-L-ornithine + H2O <=> L-Ornithine + alpha-Aminoadipate carrier protein LysW (R10933, EC 3.5.1.132). Catalysed by [amino group carrier protein]-lysine/ornithine hydrolase: lysK.

Reaction sequence 16
1. GTP <=> (8S)-3',8-Cyclo-7,8-dihydroguanosine 5'-triphosphate. GTP + S-Adenosyl-L-methionine + Reduced acceptor <=> (8S)-3',8-Cyclo-7,8-dihydroguanosine 5'-triphosphate + 5'-Deoxyadenosine + L-Methionine + Acceptor (R09394, EC 4.1.99.22). Catalysed by GTP 3',8-cyclase: moaA (STK_13830).
2. (8S)-3',8-Cyclo-7,8-dihydroguanosine 5'-triphosphate <=> Precursor Z. (8S)-3',8-Cyclo-7,8-dihydroguanosine 5'-triphosphate + H2O <=> Precursor Z + Diphosphate (R11372, EC 4.6.1.17). Catalysed by cyclic pyranopterin monophosphate synthase: moaC (STK_04720).
3. Precursor Z <=> Molybdopterin. Precursor Z + 2 Thiocarboxy-[sulfur-carrier protein] <=> Molybdopterin + 2 Sulfur-carrier protein (R09395, EC 2.8.1.12). Catalysed by MoaE-MoaD fusion protein: moaD_moaE (STK_05270).
4. Molybdopterin <=> Adenylated molybdopterin. ATP + Molybdopterin <=> Diphosphate + Adenylated molybdopterin (R09726, EC 2.7.7.75). Catalysed by molybdopterin adenylyltransferase: moaB (STK_23150).
5. Adenylated molybdopterin <=> Molybdoenzyme molybdenum cofactor. Adenylated molybdopterin + Molybdate <=> Molybdoenzyme molybdenum cofactor + AMP + H2O (R09735, EC 2.10.1.1). Catalysed by molybdopterin molybdotransferase: moeA (STK_20450).

Reaction sequence 17 (genes listed for only part of it)
1. Glycine + NAD+ <=> ADP-5-ethyl-4-methylthiazole-2-carboxylate. NAD+ + Glycine + Hydrogen sulfide <=> Nicotinamide + ADP-5-ethyl-4-methylthiazole-2-carboxylate + 3 H2O (R12026, EC 2.4.2.59). Catalysed by sulfide-dependent adenosine diphosphate thiazole synthase: STK_03610.
2. ADP-5-ethyl-4-methylthiazole-2-carboxylate <=> 2-(2-Carboxy-4-methylthiazol-5-yl)ethyl phosphate. Reaction R10711. No gene is listed for this step.
3. New starting compound: Aminoimidazole ribotide <=> 4-Amino-2-methyl-5-(phosphooxymethyl)pyrimidine. Aminoimidazole ribotide + S-Adenosyl-L-methionine <=> 4-Amino-2-methyl-5-(phosphooxymethyl)pyrimidine + 5'-Deoxyadenosine + L-Methionine + Formate + CO (R03472, EC 4.1.99.17). Catalysed by phosphomethylpyrimidine synthase: thiC (STK_18640).
4. 4-Amino-2-methyl-5-(phosphooxymethyl)pyrimidine <=> 4-Amino-5-hydroxymethyl-2-methylpyrimidine diphosphate. ATP + 4-Amino-2-methyl-5-(phosphooxymethyl)pyrimidine <=> ADP + 4-Amino-5-hydroxymethyl-2-methylpyrimidine diphosphate (R04509, EC 2.7.4.7). Catalysed by hydroxymethylpyrimidine kinase / phosphomethylpyrimidine kinase / thiamine-phosphate diphosphorylase: thiD (STK_05260).

The pathway described above: Metabolic pathways - Sulfurisphaera tokodaii
KEGG pathway sto01100
Class: Pathway map
